A KEGG organism pathway
Organism: Bacillus mojavensis (Prokaryotes > Bacteria > Bacilli > Bacillus)
The steps and any description are KEGG's general ones. This genome's genes are matched to them by orthology.

Reaction sequence 1:
1. Nitrate => Nitrite. Nitrite + Acceptor + H2O <=> Nitrate + Reduced acceptor (R00798, EC 1.7.99.-). Catalysed by nitrate reductase / nitrite oxidoreductase, alpha subunit: narG (HC660_36370); nitrate reductase / nitrite oxidoreductase, beta subunit: narH (HC660_36360); assimilatory nitrate reductase catalytic subunit: nasC (HC660_03680); nitrate reductase gamma subunit: narI (HC660_36340). Alternatively: Nitrate + Hydroquinone <=> Nitrite + Quinone + H2O (R09497, EC 1.7.5.1). Catalysed by nitrate reductase / nitrite oxidoreductase, alpha subunit: narG; nitrate reductase / nitrite oxidoreductase, beta subunit: narH; nitrate reductase gamma subunit: narI.
2. Nitrite => Ammonia. Ammonia + 3 NAD+ + 2 H2O <=> Nitrite + 3 NADH + 3 H+ (R00787, EC 1.7.1.15, 1.7.1.4). Catalysed by nitrite reductase (NADH) large subunit: nasD (HC660_03670), nasB (HC660_03690); nitrite reductase (NADH) small subunit: nasE (HC660_03660).

The pathway described above: Nitrogen cycle - Bacillus mojavensis
KEGG pathway bmoj01310
Class: Pathway map

Modules complete in this genome:
  Assimilatory nitrate reduction, nitrate => ammonia (M00531)
  Dissimilatory nitrate reduction, nitrate => ammonia (M00530)
